AGORA2 Enterococcus faecium ERV1: Fatty acid oxidation
Organism: Enterococcus faecium ERV1
14 reactions and 9 genes.

1. O-Acylcarnitine acylhydrolase (ACAH)
   H2O + O-Acylcarnitine <-> R total + L-Carnitine + H+  (cytosol)
   Genes: HMPREF1361_RS13760

2. Acetyl Coenzyme A Acp Transacylase (ACOATA), EC 2.3.1.38
   acyl carrier protein + Acetyl-CoA <-> Acetyl-ACP + CoA  (cytosol)
   Genes: HMPREF1361_RS05585 and HMPREF1361_RS05565
   MetaNetX MNXR35617

3. fatty-acid-CoA thioesterase (hexadecanoate) (FACOAE160), EC 3.1.2.2, 3.1.2.22
   H2O + Palmitoyl-CoA (n-C16:0CoA) -> CoA + H+ + Hexadecanoate (n-C16:0)  (cytosol)
   Genes: WP_002289317.1
   Rhea 16648; KEGG R01274; MetaNetX MNXR99131

4. fatty-acid-CoA thioesterase (octadecanoate) (FACOAE180), EC 3.1.2.2
   H2O + Stearoyl-CoA (n-C18:0CoA) -> CoA + H+ + octadecanoate (n-C18:0)  (cytosol)
   Genes: WP_002289317.1
   Rhea 30142; KEGG R08174; MetaNetX MNXR99133

5. fatty-acid-CoA thioesterase (octadecenoate) (FACOAE181)
   H2O + Octadecenoyl-CoA (n-C18:1CoA) -> CoA + H+ + octadecenoate (n-C18:1)  (cytosol)
   Genes: WP_002289317.1
   MetaNetX MNXR99134

6. Palmitoyl Coenzyme A Hydrolase (HMR_0350), EC 3.1.2.2
   H2O + alpha-Linolenoyl-CoA -> CoA + H+ + alpha-linolenate  (cytosol)
   Genes: WP_002289317.1

7. Palmitoyl Coenzyme A Hydrolase (HMR_0362), EC 3.1.2.2
   H2O + timnodonyl coenzyme A -> CoA + H+ + timnodonic acid C20:5, n-3  (cytosol)
   Genes: WP_002289317.1

8. Palmitoyl Coenzyme A Hydrolase (HMR_0378), EC 3.1.2.2
   cervonyl coenzyme A + H2O -> CoA + cervonic acid, C22:6 n-3 + H+  (cytosol)
   Genes: WP_002289317.1

9. Palmitoyl Coenzyme A Hydrolase (HMR_0398), EC 3.1.2.2
   H2O + linoleic coenzyme A -> CoA + H+ + linoleate  (cytosol)
   Genes: WP_002289317.1

10. Palmitoyl Coenzyme A Hydrolase (HMR_0402), EC 3.1.2.2
   H2O + gamma-linolenoyl-CoA(4-) -> CoA + H+ + gamma-linolenate  (cytosol)
   Genes: WP_002289317.1

11. Palmitoyl Coenzyme A Hydrolase (HMR_0406), EC 3.1.2.2
   dihomo-gamma-linolenyl coenzyme A + H2O -> CoA + dihomo-gamma-linolenic acid (n-6) + H+  (cytosol)
   Genes: WP_002289317.1

12. Palmitoyl Coenzyme A Hydrolase (HMR_0410), EC 3.1.2.2
   arachidonoyl-CoA(4-) + H2O -> arachidonate + CoA + H+  (cytosol)
   Genes: WP_002289317.1

13. Malonyl Coenzyme A-Acp Transacylase (MCOATA), EC 2.3.1.85
   acyl carrier protein + Malonyl-CoA <-> CoA + Malonyl-[acyl-carrier protein]  (cytosol)
   Genes: HMPREF1361_RS13270 or fabD or HMPREF1361_RS05575
   MetaNetX MNXR35619

14. Palmitoyl-CoA:retinol O-acyltransferase (PCOAAT)
   O2 + Palmitoyl-CoA (n-C16:0CoA) + All-trans-Retinol -> Retinyl Palmitate + CoA + H2O  (cytosol)
   Genes: HMPREF1361_RS00855 or pta